Amino sugar and nucleotide sugar metabolism in Latilactobacillus curvatus
Subsystem of Lactobacillus curvatus strain MRS6 (Tjmoutinho/Lactobacillus), a genome-scale metabolic model of Latilactobacillus curvatus. It holds 13 reactions and 14 genes.
The model file names no subsystems; reactions are grouped by the subsystem or pathway that their identifiers have in BiGG, VMH, KEGG or MetaCyc, so a group may be only a fragment of its pathway.

1. CDP-3,6-dideoxy-D-glucose 2-epimerase (rxn02975_c), EC 5.1.3.10
   CDPparatose <=> CDPtyvelose  (cytosol)
   Genes: 28038__SBML_DOT1SBML_DOT__peg_._503

2. N-Acetyl-D-glucosamine-6-phosphate amidohydrolase (rxn01484_c), EC 3.5.1.25
   H2O + N-Acetyl-D-glucosamine 6-phosphate <=> Acetate + D-Glucosamine phosphate  (cytosol)
   Genes: 28038__SBML_DOT1SBML_DOT__peg_._433

3. D-glucosamine-6-phosphate aminohydrolase (ketol isomerizing) (rxn00552_c), EC 3.5.99.6
   H2O + D-Glucosamine phosphate => NH3 + D-fructose-6-phosphate  (cytosol)
   Genes: 28038__SBML_DOT1SBML_DOT__peg_._1643

4. D-Glucosamine 1-phosphate 1,6-phosphomutase (rxn01485_c), EC 5.4.2.10
   D-Glucosamine1-phosphate <=> D-Glucosamine phosphate  (cytosol)
   Genes: 28038__SBML_DOT1SBML_DOT__peg_._1539 or 28038__SBML_DOT1SBML_DOT__peg_._658

5. UDP-N-acetylmuramate:NADP+ oxidoreductase (rxn02285_c), EC 1.1.1.158, 1.3.1.98
   NADP + UDP-MurNAc <=> NADPH + H+ + UDP-N-acetylglucosamine enolpyruvate  (cytosol)
   Genes: 28038__SBML_DOT1SBML_DOT__peg_._682

6. Phosphoenolpyruvate:UDP-N-acetyl-D-glucosamine 1-carboxyvinyl-transferase (rxn00461_c), EC 2.5.1.7
   UDP-N-acetylglucosamine + Phosphoenolpyruvate <=> Phosphate + UDP-N-acetylglucosamine enolpyruvate  (cytosol)
   Genes: 28038__SBML_DOT1SBML_DOT__peg_._397 or 28038__SBML_DOT1SBML_DOT__peg_._957

7. Acetyl-CoA:D-glucosamine-1-phosphate N-acetyltransferase (rxn03638_c), EC 2.3.1.157
   Acetyl-CoA + D-Glucosamine1-phosphate => CoA + H+ + N-Acetyl-D-glucosamine1-phosphate  (cytosol)
   Genes: 28038__SBML_DOT1SBML_DOT__peg_._382 and 28038__SBML_DOT1SBML_DOT__peg_._382

8. UTP:N-acetyl-alpha-D-glucosamine-1-phosphate uridylyltransferase (rxn00293_c), EC 2.7.7.23
   UTP + N-Acetyl-D-glucosamine1-phosphate <=> PPi + UDP-N-acetylglucosamine  (cytosol)
   Genes: 28038__SBML_DOT1SBML_DOT__peg_._382 and 28038__SBML_DOT1SBML_DOT__peg_._382

9. UDP-N-acetyl-D-glucosamine 2-epimerase (rxn00292_c), EC 3.2.1.183, 5.1.3.14
   H2O + UDP-N-acetylglucosamine => UDP + N-Acetyl-D-mannosamine  (cytosol)
   Genes: 28038__SBML_DOT1SBML_DOT__peg_._503

10. ATP:N-acyl-D-mannosamine 6-phosphotransferase (rxn01951_c), EC 2.7.1.60
   ATP + N-Acetyl-D-mannosamine <=> ADP + H+ + N-Acetylmannosamine 6-phosphate  (cytosol)
   Genes: 28038__SBML_DOT1SBML_DOT__peg_._2024

11. UDP-N-acetyl-D-glucosamine 4-epimerase (rxn00295_c), EC 5.1.3.2, 5.1.3.7
   UDP-N-acetylglucosamine <=> UDP-N-acetyl-D-galactosamine  (cytosol)
   Genes: 28038__SBML_DOT1SBML_DOT__peg_._1327 or 28038__SBML_DOT1SBML_DOT__peg_._378 or 28038__SBML_DOT1SBML_DOT__peg_._816

12. UDP-N-acetyl-D-glucosamine 2-epimerase (rxn00297_c), EC 5.1.3.14
   UDP-N-acetylglucosamine <=> UDP-N-acetyl-D-mannosamine  (cytosol)
   Genes: 28038__SBML_DOT1SBML_DOT__peg_._503

13. ATP:D-galacturonate 1-phosphotransferase (rxn01455_c), EC 2.7.1.44
   ATP + D-Galacturonate <=> ADP + H+ + D-Galacturonate 1-phosphate  (cytosol)
   Genes: 28038__SBML_DOT1SBML_DOT__peg_._645